MGYG000311580.gff (ParkinsonLab/ChickenGIT_modeling): m-cresol degradation
Organism: an organism or community that the file does not name
10 reactions and 2 genes.

reaction | equation | compartment | EC | gene rule | PMID
rxn00958_c0: 4-Hydroxybenzaldehyde:NADP+ oxidoreductase | H2O + NADP + p-Hydroxybenzaldehyde <=> 2 H+ + NADPH + 4-Hydroxybenzoate | cytosol | 1.2.1.7 | MGYG000311580_24_27289_26024 | -
rxn01033_c0: benzaldehyde:NADP+ oxidoreductase | H2O + NADP + Benzaldehyde <=> 2 H+ + NADPH + Benzoate | cytosol | 1.2.1.7 | MGYG000311580_24_27289_26024 | -
rxn01902_c0: Phenylethylalcohol:NAD+ oxidoreductase | NAD + 2-phenylethanol <=> H+ + NADH + alpha-Tolualdehyde | cytosol | 1.1.1.1 | MGYG000311580_15_29654_27033 | -
rxn02996_c0: 4-Hydroxyphenylethanol:NAD+ oxidoreductase | NAD + Tyrosol <=> H+ + NADH + 4-Hydroxyphenylacetaldehyde | cytosol | 1.1.1.1 | MGYG000311580_15_29654_27033 | -
rxn03601_c0: p-Methylbenzaldehyde:NADP+ oxidoreductase | H2O + NADP + p-Tolualdehyde <=> 2 H+ + NADPH + Toluate | cytosol | 1.2.1.7 | MGYG000311580_24_27289_26024 | -
rxn12782_c0: Benzaldehyde dehydrogenase | H2O + NAD + p-Tolualdehyde <=> 2 H+ + NADH + Toluate | cytosol | 1.2.1.7 | MGYG000311580_24_27289_26024 | -
rxn03934_c0: rxn03934 | H2O + NADP + o-Tolualdehyde <=> 2 H+ + NADPH + o-Toluate | cytosol | 1.2.1.7 | MGYG000311580_24_27289_26024 | -
rxn03935_c0: rxn03935 | H2O + NADP + m-Tolualdehyde <=> 2 H+ + NADPH + m-toluate | cytosol | 1.2.1.7 | MGYG000311580_24_27289_26024 | -
rxn12781_c0: Benzaldehyde dehydrogenase | H2O + NAD + m-Tolualdehyde <=> 2 H+ + NADH + m-toluate | cytosol | 1.2.1.7 | MGYG000311580_24_27289_26024 | -
rxn07481_c0: 3-hydroxybenzaldehyde:NADP+ oxidoreductase | H2O + NADP + 3-Hydroxybenzaldehyde <=> 2 H+ + NADPH + 3-Hydroxybenzoate | cytosol | 1.2.1.7 | MGYG000311580_24_27289_26024 | -

Genes: MGYG000311580_24_27289_26024, MGYG000311580_15_29654_27033